Biosynthesis of secondary metabolites - Shewanella putrefaciens 200 (part 3 of 3)
KEGG pathway shp01110
Organism: Shewanella putrefaciens 200 (Prokaryotes > Bacteria > other Gammaproteobacteria > Shewanella)
Projected from a reference pathway through KEGG orthologs, so not all of it need apply to this organism.

Further reactions
* Phosphatidylserine <=> Phosphatidylethanolamine. Phosphatidylserine <=> Phosphatidylethanolamine + CO2 (R02055, EC 4.1.1.65). Catalysed by phosphatidylserine decarboxylase: Sput200_3416.
* Phosphatidate <=> CDP-diacylglycerol. CTP + Phosphatidate <=> Diphosphate + CDP-diacylglycerol (R01799, EC 2.7.7.41). Catalysed by phosphatidate cytidylyltransferase: Sput200_1363.
* Phosphatidate <=> 1-Acyl-sn-glycerol 3-phosphate. Phosphatidate + CoA <=> 1-Acyl-sn-glycerol 3-phosphate + Acyl-CoA (R02241, EC 2.3.1.51). Catalysed by 1-acyl-sn-glycerol-3-phosphate acyltransferase: Sput200_3435.
* 1,2-Diacyl-sn-glycerol <=> Phosphatidate. ATP + 1,2-Diacyl-sn-glycerol <=> ADP + Phosphatidate (R02240, EC 2.7.1.107). Catalysed by diacylglycerol kinase (ATP): Sput200_1774.
* Phosphatidylcholine <=> (9Z,12Z,15Z)-Octadecatrienoic acid. Phosphatidylcholine + H2O <=> 1-Acyl-sn-glycero-3-phosphocholine + (9Z,12Z,15Z)-Octadecatrienoic acid (R07859, EC 3.1.1.4). Catalysed by phospholipase A1/A2: Sput200_3154.
* Phosphatidylcholine <=> (9Z,12Z,15Z)-Octadecatrienoic acid. Phosphatidylcholine + H2O <=> 2-Acyl-sn-glycero-3-phosphocholine + (9Z,12Z,15Z)-Octadecatrienoic acid (R07860, EC 3.1.1.32). Catalysed by phospholipase A1/A2: Sput200_3154.
* ADP <=> ATP. ATP + NDP <=> ADP + Nucleoside triphosphate (R00331, EC 2.7.4.6). Catalysed by nucleoside-diphosphate kinase: Sput200_1868.
* L-Glutamate 5-semialdehyde <=> L-Glutamyl 5-phosphate. L-Glutamate 5-semialdehyde + Orthophosphate + NADP+ <=> L-Glutamyl 5-phosphate + NADPH + H+ (R03313, EC 1.2.1.41). Catalysed by glutamate-5-semialdehyde dehydrogenase: Sput200_3082, Sput200_4179.
* N-Acetyl-L-glutamate 5-semialdehyde <=> N-Acetyl-L-glutamate 5-phosphate. N-Acetyl-L-glutamate 5-semialdehyde + Orthophosphate + NADP+ <=> N-Acetyl-L-glutamate 5-phosphate + NADPH + H+ (R03443, EC 1.2.1.38). Catalysed by N-acetyl-gamma-glutamyl-phosphate reductase: Sput200_4029.
* L-Ornithine <=> Putrescine. L-Ornithine <=> Putrescine + CO2 (R00670, EC 4.1.1.17). Catalysed by ornithine decarboxylase: Sput200_0465, Sput200_3991.
* S-Adenosylmethioninamine + Putrescine <=> Spermidine. S-Adenosylmethioninamine + Putrescine <=> 5'-Methylthioadenosine + Spermidine (R01920, EC 2.5.1.16). Catalysed by spermidine synthase: Sput200_3198.
* sn-Glycerol 3-phosphate <=> Glycerone phosphate. sn-Glycerol 3-phosphate + NAD+ <=> Glycerone phosphate + NADH + H+ (R00842, EC 1.1.1.94). Catalysed by glycerol-3-phosphate dehydrogenase (NAD(P)+): Sput200_4219.
* sn-Glycerol 3-phosphate <=> Glycerone phosphate. sn-Glycerol 3-phosphate + NADP+ <=> Glycerone phosphate + NADPH + H+ (R00844, EC 1.1.1.94). Catalysed by glycerol-3-phosphate dehydrogenase (NAD(P)+): Sput200_4219.
* sn-Glycerol 3-phosphate <=> Glycerone phosphate. sn-Glycerol 3-phosphate + FAD <=> Glycerone phosphate + FADH2 (R00848, EC 1.1.5.3). Catalysed by glycerol-3-phosphate dehydrogenase: Sput200_3164.
* sn-Glycerol 3-phosphate <=> 1-Acyl-sn-glycerol 3-phosphate. sn-Glycerol 3-phosphate + Acyl-CoA <=> 1-Acyl-sn-glycerol 3-phosphate + CoA (R00851, EC 2.3.1.15). Catalysed by glycerol-3-phosphate O-acyltransferase: Sput200_0145.
* sn-Glycerol 3-phosphate <=> 1-Acyl-sn-glycerol 3-phosphate. Acyl phosphate + sn-Glycerol 3-phosphate <=> 1-Acyl-sn-glycerol 3-phosphate + Orthophosphate (R12241, EC 2.3.1.275). Catalysed by acyl phosphate:glycerol-3-phosphate acyltransferase: Sput200_1114.
* D-Ribulose 5-phosphate <=> D-Xylulose 5-phosphate (R01529, EC 5.1.3.1). Catalysed by ribulose-phosphate 3-epimerase: Sput200_4012.
* 2-Polyprenyl-6-methoxyphenol <=> 2-Polyprenyl-6-methoxy-1,4-benzoquinone. 2-Polyprenyl-6-methoxyphenol + Oxygen <=> 2-Polyprenyl-6-methoxy-1,4-benzoquinone + H2O (R08773, EC 1.14.13.-). Catalysed by 2-octaprenyl-6-methoxyphenol hydroxylase: Sput200_3347.
* 2-Polyprenyl-6-methoxy-1,4-benzoquinone <=> 2-Polyprenyl-3-methyl-6-methoxy-1,4-benzoquinone. 2-Polyprenyl-6-methoxy-1,4-benzoquinone + S-Adenosyl-L-methionine <=> 2-Polyprenyl-3-methyl-6-methoxy-1,4-benzoquinone + S-Adenosyl-L-homocysteine (R08774). Catalysed by demethylmenaquinone methyltransferase / 2-methoxy-6-polyprenyl-1,4-benzoquinol methylase: Sput200_0430.
* 2-Polyprenyl-3-methyl-6-methoxy-1,4-benzoquinone <=> 2-Polyprenyl-3-methyl-5-hydroxy-6-methoxy-1,4-benzoquinone. 2-Polyprenyl-3-methyl-6-methoxy-1,4-benzoquinone + Reduced acceptor + Oxygen <=> 2-Polyprenyl-3-methyl-5-hydroxy-6-methoxy-1,4-benzoquinone + Acceptor + H2O (R08775, EC 1.14.13.-). Catalysed by 3-demethoxyubiquinol 3-hydroxylase: Sput200_2997.
* D-Fructose 1,6-bisphosphate <=> Glycerone phosphate + D-Glyceraldehyde 3-phosphate (R01068, EC 4.1.2.13). Catalysed by fructose-bisphosphate aldolase, class II: Sput200_0871.
* D-Glyceraldehyde 3-phosphate <=> Glycerone phosphate (R01015, EC 5.3.1.1). Catalysed by triosephosphate isomerase (TIM): Sput200_2981.
* D-Glyceraldehyde 3-phosphate <=> 3-Phospho-D-glyceroyl phosphate. D-Glyceraldehyde 3-phosphate + Orthophosphate + NAD+ <=> 3-Phospho-D-glyceroyl phosphate + NADH + H+ (R01061, EC 1.2.1.12). Catalysed by glyceraldehyde 3-phosphate dehydrogenase (phosphorylating): Sput200_2100, Sput200_2102.
* D-Glyceraldehyde 3-phosphate + D-Fructose 6-phosphate <=> D-Erythrose 4-phosphate + D-Xylulose 5-phosphate. D-Fructose 6-phosphate + D-Glyceraldehyde 3-phosphate <=> D-Erythrose 4-phosphate + D-Xylulose 5-phosphate (R01067, EC 2.2.1.1). Catalysed by transketolase: Sput200_0868.
* D-Glyceraldehyde 3-phosphate + Sedoheptulose 7-phosphate <=> D-Xylulose 5-phosphate + D-Ribose 5-phosphate. Sedoheptulose 7-phosphate + D-Glyceraldehyde 3-phosphate <=> D-Ribose 5-phosphate + D-Xylulose 5-phosphate (R01641, EC 2.2.1.1). Catalysed by transketolase: Sput200_0868.
* D-Ribose 5-phosphate <=> 5-Phospho-alpha-D-ribose 1-diphosphate. ATP + D-Ribose 5-phosphate <=> AMP + 5-Phospho-alpha-D-ribose 1-diphosphate (R01049, EC 2.7.6.1). Catalysed by ribose-phosphate pyrophosphokinase: Sput200_0788, Sput200_2353.
* D-Ribose 5-phosphate <=> D-Ribulose 5-phosphate (R01056, EC 5.3.1.6). Catalysed by ribose 5-phosphate isomerase A: Sput200_3036.
* D-Glyceraldehyde 3-phosphate + Sedoheptulose 7-phosphate <=> D-Erythrose 4-phosphate + D-Fructose 6-phosphate. Sedoheptulose 7-phosphate + D-Glyceraldehyde 3-phosphate <=> D-Erythrose 4-phosphate + D-Fructose 6-phosphate (R08575, EC 2.2.1.2). Catalysed by transaldolase: Sput200_1049.
* D-Fructose 6-phosphate <=> D-Fructose 1,6-bisphosphate. D-Fructose 1,6-bisphosphate + H2O <=> D-Fructose 6-phosphate + Orthophosphate (R00762, EC 3.1.3.11). Catalysed by fructose-1,6-bisphosphatase I: Sput200_0608.
* 2-Oxoadipate <=> Glutaryl-CoA. 2-Oxoadipate + CoA + NAD+ <=> Glutaryl-CoA + CO2 + NADH + H+ (R01933, EC 1.2.1.-). Catalysed by dihydrolipoyl dehydrogenase: Sput200_3553; 2-oxoglutarate dehydrogenase E2 component (dihydrolipoamide succinyltransferase): Sput200_2293.
* Indole <=> L-Tryptophan. L-Serine + Indole <=> L-Tryptophan + H2O (R00674, EC 4.2.1.20). Catalysed by tryptophan synthase alpha chain: Sput200_2436; tryptophan synthase beta chain: Sput200_2435.
* S-Adenosyl-L-methionine <=> S-Adenosylmethioninamine. S-Adenosyl-L-methionine + H+ <=> S-Adenosylmethioninamine + CO2 (R00178, EC 4.1.1.50). Catalysed by S-adenosylmethionine decarboxylase: Sput200_1667.
* L-Arginine <=> Agmatine. L-Arginine <=> Agmatine + CO2 (R00566, EC 4.1.1.19). Catalysed by arginine decarboxylase: Sput200_1666.
* Agmatine <=> N-Carbamoylputrescine. Agmatine + H2O <=> N-Carbamoylputrescine + Ammonia (R01416, EC 3.5.3.12). Catalysed by agmatine deiminase: Sput200_2898.
* Prephenate <=> 3-(4-Hydroxyphenyl)pyruvate. Prephenate + NAD+ <=> 3-(4-Hydroxyphenyl)pyruvate + CO2 + NADH + H+ (R01728, EC 1.3.1.12). Catalysed by chorismate mutase / prephenate dehydrogenase: Sput200_1178.
* Isocitrate <=> 2-Oxoglutarate. Isocitrate + NAD+ <=> 2-Oxoglutarate + CO2 + NADH + H+ (R00709, EC 1.1.1.41). Catalysed by isocitrate dehydrogenase (NAD+): Sput200_1292.
* Isocitrate <=> Oxalosuccinate. Isocitrate + NADP+ <=> Oxalosuccinate + NADPH + H+ (R01899, EC 1.1.1.42). Catalysed by isocitrate dehydrogenase: Sput200_2253.
* Oxalosuccinate <=> 2-Oxoglutarate. Oxalosuccinate <=> 2-Oxoglutarate + CO2 (R00268, EC 1.1.1.42). Catalysed by isocitrate dehydrogenase: Sput200_2253.
* (S)-Malate <=> Fumarate. (S)-Malate <=> Fumarate + H2O (R01082, EC 4.2.1.2). Catalysed by fumarate hydratase, class I: Sput200_0206, Sput200_2186; fumarate hydratase, class II: Sput200_0525.
* D-Glucose 1-phosphate <=> alpha-D-Glucose 6-phosphate (R00959, EC 5.4.2.2). Catalysed by phosphoglucomutase: Sput200_2109.
* alpha-D-Glucose 6-phosphate <=> beta-D-Glucose 6-phosphate (R02739, EC 5.1.3.15, 5.3.1.9). Catalysed by glucose-6-phosphate 1-epimerase: Sput200_1605; glucose-6-phosphate isomerase: Sput200_1048.
* beta-D-Glucose 6-phosphate <=> D-Glucono-1,5-lactone 6-phosphate. beta-D-Glucose 6-phosphate + NADP+ <=> D-Glucono-1,5-lactone 6-phosphate + NADPH + H+ (R02736, EC 1.1.1.363, 1.1.1.49). Catalysed by glucose-6-phosphate 1-dehydrogenase: Sput200_2125.
* D-Glucono-1,5-lactone 6-phosphate <=> 6-Phospho-D-gluconate. D-Glucono-1,5-lactone 6-phosphate + H2O <=> 6-Phospho-D-gluconate (R02035, EC 3.1.1.31). Catalysed by 6-phosphogluconolactonase: Sput200_2124.
* 6-Phospho-D-gluconate <=> D-Ribulose 5-phosphate. 6-Phospho-D-gluconate + NADP+ <=> D-Ribulose 5-phosphate + CO2 + NADPH + H+ (R01528, EC 1.1.1.44). Catalysed by 6-phosphogluconate dehydrogenase: Sput200_1747.
* 6-Phospho-D-gluconate <=> D-Ribulose 5-phosphate. 6-Phospho-D-gluconate + NAD+ <=> D-Ribulose 5-phosphate + CO2 + NADH + H+ (R10221, EC 1.1.1.343). Catalysed by 6-phosphogluconate dehydrogenase: Sput200_1747.
* beta-D-Glucose 6-phosphate <=> D-Glucono-1,5-lactone 6-phosphate. beta-D-Glucose 6-phosphate + NAD+ <=> D-Glucono-1,5-lactone 6-phosphate + NADH + H+ (R10907, EC 1.1.1.363). Catalysed by glucose-6-phosphate 1-dehydrogenase: Sput200_2125.
* alpha-D-Glucose 6-phosphate <=> beta-D-Fructose 6-phosphate (R02740, EC 5.3.1.9). Catalysed by glucose-6-phosphate isomerase: Sput200_1048.
* alpha-D-Glucose 6-phosphate <=> D-Fructose 6-phosphate (R13199, EC 5.3.1.9). Catalysed by glucose-6-phosphate isomerase: Sput200_1048.
* D-Glucose 1-phosphate <=> D-Glucose 6-phosphate (R08639, EC 5.4.2.2). Catalysed by phosphoglucomutase: Sput200_2109.
* D-Glucose 6-phosphate <=> D-Fructose 6-phosphate (R00771, EC 5.3.1.9). Catalysed by glucose-6-phosphate isomerase: Sput200_1048.
* 1D-myo-Inositol 3-phosphate <=> myo-Inositol. 1D-myo-Inositol 3-phosphate + H2O <=> myo-Inositol + Orthophosphate (R01187, EC 3.1.3.25). Catalysed by myo-inositol-1(or 4)-monophosphatase: Sput200_1855.
* Starch <=> D-Glucose 1-phosphate. Starch + Orthophosphate <=> Amylose + D-Glucose 1-phosphate (R02111, EC 2.4.1.1). Catalysed by glycogen phosphorylase: Sput200_1258; 4-alpha-glucanotransferase: Sput200_1255.
* L-Homoserine <=> O-Succinyl-L-homoserine. Succinyl-CoA + L-Homoserine <=> CoA + O-Succinyl-L-homoserine (R01777, EC 2.3.1.46). Catalysed by homoserine O-succinyltransferase/O-acetyltransferase: Sput200_1410.
* O-Succinyl-L-homoserine <=> Succinate + L-Cystathionine. O-Succinyl-L-homoserine + L-Cysteine <=> L-Cystathionine + Succinate (R03260, EC 2.5.1.48). Catalysed by cystathionine gamma-synthase: Sput200_0547.
* Succinate <=> Succinyl-CoA. ATP + Succinate + CoA <=> ADP + Orthophosphate + Succinyl-CoA (R00405, EC 6.2.1.5). Catalysed by succinyl-CoA synthetase alpha subunit: Sput200_2291; succinyl-CoA synthetase beta subunit: Sput200_2292.
* Succinate <=> Fumarate. Quinone + Succinate <=> Hydroquinone + Fumarate (R02164, EC 1.3.5.1). Catalysed by succinate dehydrogenase flavoprotein subunit: Sput200_3577; succinate dehydrogenase flavoprotein subunit: Sput200_2296; succinate dehydrogenase iron-sulfur subunit: Sput200_2295; succinate dehydrogenase cytochrome b subunit: Sput200_2298; succinate dehydrogenase membrane anchor subunit: Sput200_2297; succinate dehydrogenase flavoprotein subunit: Sput200_0212; succinate dehydrogenase iron-sulfur subunit: Sput200_0211; succinate dehydrogenase subunit C: Sput200_0210; succinate dehydrogenase subunit D: Sput200_0209; succinate dehydrogenase iron-sulfur subunit: Sput200_3576; succinate dehydrogenase subunit C: Sput200_3578, Sput200_3579.
* Succinate <=> Fumarate. Succinate + 2 Ferricytochrome c <=> Fumarate + 2 Ferrocytochrome c (R13137, EC 1.3.2.4). Catalysed by fumarate reductase (cytochrome): Sput200_0902.
* L-Threonine <=> Glycine. L-Threonine <=> Glycine + Acetaldehyde (R00751, EC 4.1.2.48). Catalysed by threonine aldolase: Sput200_2810.
* L-Threonine <=> 2-Oxobutanoate. L-Threonine <=> 2-Oxobutanoate + Ammonia (R00996, EC 4.3.1.19). Catalysed by threonine dehydratase: Sput200_3624.
* Fe-coproporphyrin III <=> Coproporphyrin III. Fe-coproporphyrin III + 2 H+ <=> Coproporphyrin III + Fe2+ (R11329, EC 4.99.1.9). Catalysed by protoporphyrin/coproporphyrin ferrochelatase: Sput200_2322, Sput200_2820.
* Aminofructose 6-phosphate <=> Iminoerythrose 4-phosphate. Aminofructose 6-phosphate + D-Ribose 5-phosphate <=> Iminoerythrose 4-phosphate + Sedoheptulose 7-phosphate (R06590, EC 2.2.1.1). Catalysed by transketolase: Sput200_0868.
* AMP <=> ADP. ATP + AMP <=> 2 ADP (R00127, EC 2.7.4.3). Catalysed by adenylate kinase: Sput200_2323.
* IMP <=> 1-(5'-Phosphoribosyl)-5-formamido-4-imidazolecarboxamide. IMP + H2O <=> 1-(5'-Phosphoribosyl)-5-formamido-4-imidazolecarboxamide (R01127, EC 3.5.4.10). Catalysed by phosphoribosylaminoimidazolecarboxamide formyltransferase / IMP cyclohydrolase: Sput200_3532.
* IMP <=> Xanthosine 5'-phosphate. IMP + NAD+ + H2O <=> Xanthosine 5'-phosphate + NADH + H+ (R01130, EC 1.1.1.205). Catalysed by IMP dehydrogenase: Sput200_2787.
* Xanthosine 5'-phosphate <=> Xanthine. Xanthosine 5'-phosphate + Diphosphate <=> Xanthine + 5-Phospho-alpha-D-ribose 1-diphosphate (R02142, EC 2.4.2.8). Catalysed by hypoxanthine phosphoribosyltransferase: Sput200_0820.
* Xanthosine 5'-phosphate <=> Xanthosine. Xanthosine 5'-phosphate + H2O <=> Xanthosine + Orthophosphate (R02719, EC 3.1.3.5). Catalysed by 5'-nucleotidase: Sput200_2798; 5'-nucleotidase: Sput200_1611; 5'/3'-nucleotidase: Sput200_2890; 5'-nucleotidase / UDP-sugar diphosphatase: Sput200_2337.
* Xanthosine <=> Xanthine. Xanthosine + Orthophosphate <=> Xanthine + alpha-D-Ribose 1-phosphate (R02297, EC 2.4.2.1). Catalysed by purine-nucleoside phosphorylase: Sput200_1676, Sput200_2962; purine/pyrimidine-nucleoside phosphorylase: Sput200_0237.
* L-Asparagine <=> L-Aspartate. L-Asparagine + H2O <=> L-Aspartate + Ammonia (R00485, EC 3.5.1.1). Catalysed by L-asparaginase: Sput200_1931; L-asparaginase / beta-aspartyl-peptidase: Sput200_2093.
* Sulfate <=> Adenylyl sulfate. ATP + Sulfate <=> Diphosphate + Adenylyl sulfate (R00529, EC 2.7.7.4). Catalysed by sulfate adenylyltransferase subunit 1: Sput200_3151; sulfate adenylyltransferase subunit 2: Sput200_3152.
* L-Asparagine <=> L-Aspartate. ATP + L-Aspartate + L-Glutamine + H2O <=> AMP + Diphosphate + L-Asparagine + L-Glutamate (R00578, EC 6.3.5.4). Catalysed by asparagine synthase (glutamine-hydrolysing): Sput200_1609.
* Ethanol <=> Acetaldehyde. Ethanol + NAD+ <=> Acetaldehyde + NADH + H+ (R00754, EC 1.1.1.1). Catalysed by S-(hydroxymethyl)glutathione dehydrogenase / alcohol dehydrogenase: Sput200_1836; acetaldehyde dehydrogenase / alcohol dehydrogenase: Sput200_2181; alcohol dehydrogenase: Sput200_1252.
* 5-Phosphoribosylamine <=> 5-Phospho-alpha-D-ribose 1-diphosphate. 5-Phosphoribosylamine + Diphosphate + L-Glutamate <=> L-Glutamine + 5-Phospho-alpha-D-ribose 1-diphosphate + H2O (R01072, EC 2.4.2.14). Catalysed by amidophosphoribosyltransferase: Sput200_2460.
* L-Leucine <=> 4-Methyl-2-oxopentanoate. L-Leucine + H2O + NAD+ <=> 4-Methyl-2-oxopentanoate + Ammonia + NADH + H+ (R01088, EC 1.4.1.9). Catalysed by leucine dehydrogenase: Sput200_2261.
* L-Leucine <=> 4-Methyl-2-oxopentanoate. L-Leucine + 2-Oxoglutarate <=> 4-Methyl-2-oxopentanoate + L-Glutamate (R01090, EC 2.6.1.42). Catalysed by branched-chain amino acid aminotransferase: Sput200_3661.
* Butanoyl-CoA <=> Crotonoyl-CoA. Butanoyl-CoA + NAD+ <=> Crotonoyl-CoA + NADH + H+ (R01171, EC 1.3.1.44). Catalysed by enoyl-[acyl-carrier protein] reductase / trans-2-enoyl-CoA reductase (NAD+): Sput200_1507.
* alpha-D-Glucose <=> beta-D-Glucose (R01602, EC 5.1.3.3). Catalysed by aldose 1-epimerase: Sput200_1950, Sput200_3384.
* Apo-[acyl-carrier protein] <=> Acyl-carrier protein. CoA + Apo-[acyl-carrier protein] <=> Adenosine 3',5'-bisphosphate + Acyl-carrier protein (R01625, EC 2.7.8.7). Catalysed by holo-[acyl-carrier protein] synthase: Sput200_1168.
* (S)-3-Hydroxybutanoyl-CoA <=> Acetoacetyl-CoA. (S)-3-Hydroxybutanoyl-CoA + NAD+ <=> Acetoacetyl-CoA + NADH + H+ (R01975, EC 1.1.1.35). Catalysed by 3-hydroxyacyl-CoA dehydrogenase / enoyl-CoA hydratase / 3-hydroxybutyryl-CoA epimerase: Sput200_2483; 3-hydroxyacyl-CoA dehydrogenase / enoyl-CoA hydratase / 3-hydroxybutyryl-CoA epimerase / enoyl-CoA isomerase: Sput200_0013.
* N-Acetylornithine <=> N-Acetyl-L-glutamate 5-semialdehyde. N-Acetylornithine + 2-Oxoglutarate <=> N-Acetyl-L-glutamate 5-semialdehyde + L-Glutamate (R02283, EC 2.6.1.11). Catalysed by acetylornithine/N-succinyldiaminopimelate aminotransferase: Sput200_0576.
* (S)-3-Hydroxybutanoyl-CoA <=> Crotonoyl-CoA. (S)-3-Hydroxybutanoyl-CoA <=> Crotonoyl-CoA + H2O (R03026, EC 4.2.1.17). Catalysed by 3-hydroxyacyl-CoA dehydrogenase / enoyl-CoA hydratase / 3-hydroxybutyryl-CoA epimerase: Sput200_2483; 3-hydroxyacyl-CoA dehydrogenase / enoyl-CoA hydratase / 3-hydroxybutyryl-CoA epimerase / enoyl-CoA isomerase: Sput200_0013.
* Links (S)-2-Methylbutanoyl-CoA and CoA. (S)-2-Methylbutanoyl-CoA + Enzyme N6-(dihydrolipoyl)lysine <=> CoA + [Dihydrolipoyllysine-residue (2-methylpropanoyl)transferase] S-(2-methylbutanoyl)dihydrolipoyllysine (R03174, EC 2.3.1.168). Catalysed by 2-oxoisovalerate dehydrogenase E2 component (dihydrolipoyl transacylase): Sput200_2104.
* 5-Phosphoribosylamine <=> 5'-Phosphoribosylglycinamide. ATP + 5-Phosphoribosylamine + Glycine <=> ADP + Orthophosphate + 5'-Phosphoribosylglycinamide (R04144, EC 6.3.4.13). Catalysed by phosphoribosylamine---glycine ligase: Sput200_3533.
* 5'-Phosphoribosylglycinamide <=> 5'-Phosphoribosyl-N-formylglycinamide. 10-Formyltetrahydrofolate + 5'-Phosphoribosylglycinamide <=> Tetrahydrofolate + 5'-Phosphoribosyl-N-formylglycinamide (R04325, EC 2.1.2.2). Catalysed by phosphoribosylglycinamide formyltransferase 1: Sput200_1612.
* 5'-Phosphoribosyl-N-formylglycinamide <=> 2-(Formamido)-N1-(5'-phosphoribosyl)acetamidine. ATP + 5'-Phosphoribosyl-N-formylglycinamide + L-Glutamine + H2O <=> ADP + Orthophosphate + 2-(Formamido)-N1-(5'-phosphoribosyl)acetamidine + L-Glutamate (R04463, EC 6.3.5.3). Catalysed by phosphoribosylformylglycinamidine synthase: Sput200_2782.
* 2-(Formamido)-N1-(5'-phosphoribosyl)acetamidine <=> Aminoimidazole ribotide. ATP + 2-(Formamido)-N1-(5'-phosphoribosyl)acetamidine <=> ADP + Orthophosphate + Aminoimidazole ribotide (R04208, EC 6.3.3.1). Catalysed by phosphoribosylformylglycinamidine cyclo-ligase: Sput200_1613.
* Aminoimidazole ribotide <=> 5-Carboxyamino-1-(5-phospho-D-ribosyl)imidazole. ATP + Aminoimidazole ribotide + HCO3- <=> ADP + Orthophosphate + 5-Carboxyamino-1-(5-phospho-D-ribosyl)imidazole (R07404, EC 6.3.4.18). Catalysed by 5-(carboxyamino)imidazole ribonucleotide synthase: Sput200_1040.
* 5-Carboxyamino-1-(5-phospho-D-ribosyl)imidazole <=> 1-(5-Phospho-D-ribosyl)-5-amino-4-imidazolecarboxylate (R07405, EC 5.4.99.18). Catalysed by 5-(carboxyamino)imidazole ribonucleotide mutase: Sput200_1041.
* 1-(5-Phospho-D-ribosyl)-5-amino-4-imidazolecarboxylate <=> 1-(5'-Phosphoribosyl)-5-amino-4-(N-succinocarboxamide)-imidazole. ATP + 1-(5-Phospho-D-ribosyl)-5-amino-4-imidazolecarboxylate + L-Aspartate <=> ADP + Orthophosphate + 1-(5'-Phosphoribosyl)-5-amino-4-(N-succinocarboxamide)-imidazole (R04591, EC 6.3.2.6). Catalysed by phosphoribosylaminoimidazole-succinocarboxamide synthase: Sput200_0539.
* 1-(5'-Phosphoribosyl)-5-amino-4-(N-succinocarboxamide)-imidazole <=> 1-(5'-Phosphoribosyl)-5-amino-4-imidazolecarboxamide. 1-(5'-Phosphoribosyl)-5-amino-4-(N-succinocarboxamide)-imidazole <=> Fumarate + 1-(5'-Phosphoribosyl)-5-amino-4-imidazolecarboxamide (R04559, EC 4.3.2.2). Catalysed by adenylosuccinate lyase: Sput200_2258.
* 1-(5'-Phosphoribosyl)-5-amino-4-imidazolecarboxamide <=> 1-(5'-Phosphoribosyl)-5-formamido-4-imidazolecarboxamide. 10-Formyltetrahydrofolate + 1-(5'-Phosphoribosyl)-5-amino-4-imidazolecarboxamide <=> Tetrahydrofolate + 1-(5'-Phosphoribosyl)-5-formamido-4-imidazolecarboxamide (R04560, EC 2.1.2.3). Catalysed by phosphoribosylaminoimidazolecarboxamide formyltransferase / IMP cyclohydrolase: Sput200_3532.
* 5'-Phosphoribosylglycinamide <=> 5'-Phosphoribosyl-N-formylglycinamide. Formate + ATP + 5'-Phosphoribosylglycinamide <=> ADP + Orthophosphate + 5'-Phosphoribosyl-N-formylglycinamide (R06974, EC 6.3.1.21). Catalysed by phosphoribosylglycinamide formyltransferase 2: Sput200_1000.
* (2S,3S)-3-Hydroxy-2-methylbutanoyl-CoA <=> 2-Methylacetoacetyl-CoA. (2S,3S)-3-Hydroxy-2-methylbutanoyl-CoA + NAD+ <=> 2-Methylacetoacetyl-CoA + NADH + H+ (R04203, EC 1.1.1.35). Catalysed by 3-hydroxyacyl-CoA dehydrogenase / enoyl-CoA hydratase / 3-hydroxybutyryl-CoA epimerase: Sput200_2483; 3-hydroxyacyl-CoA dehydrogenase / enoyl-CoA hydratase / 3-hydroxybutyryl-CoA epimerase / enoyl-CoA isomerase: Sput200_0013.
* (2S,3S)-3-Hydroxy-2-methylbutanoyl-CoA <=> 2-Methylbut-2-enoyl-CoA. (2S,3S)-3-Hydroxy-2-methylbutanoyl-CoA <=> 2-Methylbut-2-enoyl-CoA + H2O (R04204, EC 4.2.1.17). Catalysed by 3-hydroxyacyl-CoA dehydrogenase / enoyl-CoA hydratase / 3-hydroxybutyryl-CoA epimerase: Sput200_2483; 3-hydroxyacyl-CoA dehydrogenase / enoyl-CoA hydratase / 3-hydroxybutyryl-CoA epimerase / enoyl-CoA isomerase: Sput200_0013.
* 2-Octaprenyl-6-methoxy-1,4-benzoquinone <=> 2-Octaprenyl-3-methyl-6-methoxy-1,4-benzoquinone. 2-Octaprenyl-6-methoxy-1,4-benzoquinone + S-Adenosyl-L-methionine <=> 2-Octaprenyl-3-methyl-6-methoxy-1,4-benzoquinone + S-Adenosyl-L-homocysteine (R04990). Catalysed by demethylmenaquinone methyltransferase / 2-methoxy-6-polyprenyl-1,4-benzoquinol methylase: Sput200_0430.
* 2-Octaprenyl-3-methyl-5-hydroxy-6-methoxy-1,4-benzoquinone <=> Ubiquinone-8. 2-Octaprenyl-3-methyl-5-hydroxy-6-methoxy-1,4-benzoquinone + S-Adenosyl-L-methionine <=> Ubiquinone-8 + S-Adenosyl-L-homocysteine (R05614, EC 2.1.1.64). Catalysed by 2-polyprenyl-6-hydroxyphenyl methylase / 3-demethylubiquinone-9 3-methyltransferase: Sput200_1939.
* UDP-glucose <=> D-Glucose 1-phosphate. UTP + D-Glucose 1-phosphate <=> Diphosphate + UDP-glucose (R00289, EC 2.7.7.9). Catalysed by UTP--glucose-1-phosphate uridylyltransferase: Sput200_1400.
* D-Fructose <=> D-Fructose 6-phosphate. ATP + D-Fructose <=> ADP + D-Fructose 6-phosphate (R00760, EC 2.7.1.4). Catalysed by fructokinase: Sput200_1381.
* (S)-3-Methyl-2-oxopentanoic acid + Enzyme N6-(lipoyl)lysine <=> [Dihydrolipoyllysine-residue (2-methylpropanoyl)transferase] S-(2-methylbutanoyl)dihydrolipoyllysine + CO2 (R04225, EC 1.2.4.4). Catalysed by 2-oxoisovalerate dehydrogenase E1 component subunit alpha: Sput200_2106; 2-oxoisovalerate dehydrogenase E1 component subunit beta: Sput200_2105.
* Enzyme N6-(dihydrolipoyl)lysine + NAD+ <=> Enzyme N6-(lipoyl)lysine + NADH + H+ (R07618, EC 1.8.1.4). Catalysed by dihydrolipoyl dehydrogenase: Sput200_3553.

Other genes on the map
* Sput200_0048: Thiosulfate sulfurtransferase [K02439; EC 2.8.1.1]
* Sput200_1596: fatty acid/phospholipid synthesis protein PlsX [K03621; EC 2.3.1.274]
* Sput200_2942: Sterol-binding domain protein [K24843]

Modules complete in this genome
* Valine/isoleucine biosynthesis, pyruvate => valine / 2-oxobutanoate => isoleucine (M00019)
* Cysteine biosynthesis, serine => cysteine (M00021)
* Shikimate pathway, phosphoenolpyruvate + erythrose-4P => chorismate (M00022)
* Tryptophan biosynthesis, chorismate => tryptophan (M00023)
* Phenylalanine biosynthesis, chorismate => phenylpyruvate => phenylalanine (M00024)
* Riboflavin biosynthesis, plants and bacteria, GTP => riboflavin/FMN/FAD (M00125)
* Histidine biosynthesis, PRPP => histidine (M00026)
* Glyoxylate cycle (M00012)
* Menaquinone biosynthesis, chorismate (+ polyprenyl-PP) => menaquinol (M00116)
* Ubiquinone biosynthesis, prokaryotes, chorismate (+ polyprenyl-PP) => ubiquinol (M00117)
* Threonine biosynthesis, aspartate => homoserine => threonine (M00018)
* Heme biosynthesis, plants and bacteria, glutamate => heme (M00121)
* Leucine biosynthesis, 2-oxoisovalerate => 2-oxoisocaproate (M00432)
* dTDP-L-Rha biosynthesis, Glc-1P => dTDP-L-Rha (M00793)
* Ubiquinone biosynthesis, O2-independent, prokaryotes, chorismate (+ polyprenyl-PP) => ubiquinol (M00989)
